One subsystem of Escherichia coli K12 SEED model (ModelSEED/ProjectNotebooks), a genome-scale metabolic model of Escherichia coli K-12: 8 reactions and 11 genes.

- HCN + H2S2O3 ⇌ Sulfite + Thiocyanate in the cytosol. thiosulfate:cyanide sulfurtranserase (EC 2.8.1.1), encoded by peg.3359.
- ATP + Glycerol ⇌ ADP + Glycerol-3-phosphate in the cytosol. ATP:glycerol 3-phosphotransferase (EC 2.7.1.30), encoded by peg.3845.
- H2O + Glycerophosphoethanolamine ⇌ Glycerol-3-phosphate + Aminoethanol in the cytosol. sn-Glycero-3-phosphoethanolamine glycerophosphohydrolase (EC 3.1.4.2), encoded by (peg.2212) or (peg.3382).
- NAD + Glycerol-3-phosphate ⇌ NADH + H+ + Glycerone-phosphate in the cytosol. sn-Glycerol-3-phosphate:NAD+ 2-oxidoreductase (EC 1.1.1.8), encoded by peg.3544.
- FAD + Glycerol-3-phosphate ⇌ Glycerone-phosphate + FADH2 in the cytosol. sn-Glycerol-3-phosphate:(acceptor) 2-oxidoreductase (EC 1.1.99.5), encoded by (peg.2214 and peg.2215 and peg.2216) or (peg.3360).
- NADP + Glycerol-3-phosphate ⇌ NADPH + H+ + Glycerone-phosphate in the cytosol. sn-Glycerol-3-phosphate:NADP+ 2-oxidoreductase (EC 1.1.1.94), encoded by peg.3544.
- H2O + Glycerophosphocholine ⇌ Glycerol-3-phosphate + Choline in the cytosol. sn-Glycero-3-phosphocholine glycerophosphohydrolase (EC 3.1.4.2), encoded by (peg.2212) or (peg.3382).
- NAD + Glycerol ⇌ NADH + H+ + Glycerone in the cytosol. Glycerol:NAD+ oxidoreductase (EC 1.1.1.6), encoded by (peg.3864) or (peg.600).

Genes: peg.3359, peg.3845, peg.2212, peg.3382, peg.3864, peg.600, peg.3544, peg.2214, peg.2215, peg.2216, peg.3360

Subsystem: Glycerol and Glycerol-3-phosphate Uptake and Utilization